One subsystem of B_animalis_subsp_lactis_BI_07 (behzadk/ParaGEM), a genome-scale metabolic model of an organism or community that the file does not name: 24 reactions and 25 genes.
The model file names no subsystems; reactions are grouped by the subsystem or pathway that their identifiers have in BiGG, VMH, KEGG or MetaCyc, so a group may be only a fragment of its pathway.

1. Adenylosuccinate synthase, EC 6.3.4.4
   L-Aspartate + GTP + IMP -> N6-(1,2-Dicarboxyethyl)-AMP + GDP + 2 H+ + Phosphate  (cytosol)
   Genes: AFJ17446_1

2. Adenylsuccinate lyase, EC 4.3.2.2
   N6-(1,2-Dicarboxyethyl)-AMP <-> AMP + Fumarate  (cytosol)
   Genes: AFJ17965_1

3. Adenylosuccinate lyase, EC 4.3.2.2
   (S)-2-[5-Amino-1-(5-phospho-D-ribosyl)imidazole-4-carboxamido]succinate <-> 5-Amino-1-(5-Phospho-D-ribosyl)imidazole-4-carboxamide + Fumarate  (cytosol)
   Genes: AFJ17965_1

4. Phosphoribosylaminoimidazolecarboxamide formyltransferase, EC 2.1.2.3
   10-Formyltetrahydrofolate + 5-Amino-1-(5-Phospho-D-ribosyl)imidazole-4-carboxamide <-> 5-Formamido-1-(5-phospho-D-ribosyl)imidazole-4-carboxamide + 5,6,7,8-Tetrahydrofolate  (cytosol)
   Genes: AFJ18126_1

5. IMP cyclohydrolase, EC 3.5.4.10
   H2O + IMP <-> 5-Formamido-1-(5-phospho-D-ribosyl)imidazole-4-carboxamide  (cytosol)
   Genes: AFJ18126_1

6. Phosphoribosylaminoimidazole carboxylase (mutase rxn), EC 5.4.99.18
   5-amino-1-(5-phospho-D-ribosyl)imidazole-4-carboxylate <-> 5-phosphoribosyl-5-carboxyaminoimidazole  (cytosol)
   Genes: AFJ17910_1

7. Aspartate carbamoyltransferase, EC 2.1.3.2
   L-Aspartate + Carbamoyl phosphate -> N-Carbamoyl-L-aspartate + H+ + Phosphate  (cytosol)
   Genes: AFJ18187_1 and AFJ18188_1

8. Dihydroorotase, EC 3.5.2.3
   (S)-Dihydroorotate + H2O <-> N-Carbamoyl-L-aspartate + H+  (cytosol)
   Genes: AFJ18186_1

9. CTP synthase (glutamine), EC 6.3.4.2
   ATP + L-Glutamine + H2O + UTP -> ADP + CTP + L-Glutamate + 2 H+ + Phosphate  (cytosol)
   Genes: AFJ18228_1

10. Dihydoorotic acid dehydrogenase (quinone8)
   (S)-Dihydroorotate + Ubiquinone-8 -> Orotate + Ubiquinol-8  (cytosol)
   Genes: AFJ18663_1

11. Orotate phosphoribosyltransferase, EC 2.4.2.10
   Orotidine 5'-phosphate + Diphosphate <-> Orotate + 5-Phospho-alpha-D-ribose 1-diphosphate  (cytosol)
   Genes: AFJ18182_1

12. Glutamine phosphoribosyldiphosphate amidotransferase, EC 2.4.2.14
   L-Glutamine + H2O + 5-Phospho-alpha-D-ribose 1-diphosphate -> L-Glutamate + Diphosphate + 5-Phospho-beta-D-ribosylamine  (cytosol)
   Genes: AFJ17917_1 or AFJ18531_1

13. Phosphoribosylglycinamide synthase, EC 6.3.4.13
   ATP + Glycine + 5-Phospho-beta-D-ribosylamine <-> ADP + N1-(5-Phospho-D-ribosyl)glycinamide + H+ + Phosphate  (cytosol)
   Genes: AFJ17915_1

14. GAR transformylase-T, EC 2.1.2.-
   ATP + Formate + N1-(5-Phospho-D-ribosyl)glycinamide -> ADP + N2-Formyl-N1-(5-phospho-D-ribosyl)glycinamide + H+ + Phosphate  (cytosol)
   Genes: AFJ17933_1

15. Phosphoribosylformylglycinamidine synthase, EC 6.3.5.3
   ATP + N2-Formyl-N1-(5-phospho-D-ribosyl)glycinamide + L-Glutamine + H2O -> ADP + 2-(Formamido)-N1-(5-phospho-D-ribosyl)acetamidine + L-Glutamate + H+ + Phosphate  (cytosol)
   Genes: AFJ17931_1

16. Phosphoribosylaminoimidazole synthase, EC 6.3.3.1
   ATP + 2-(Formamido)-N1-(5-phospho-D-ribosyl)acetamidine -> ADP + 5-amino-1-(5-phospho-D-ribosyl)imidazole + 2 H+ + Phosphate  (cytosol)
   Genes: AFJ17916_1

17. Phosphoribosylaminoimidazole carboxylase, EC 6.3.4.18
   5-amino-1-(5-phospho-D-ribosyl)imidazole + ATP + Bicarbonate -> 5-phosphoribosyl-5-carboxyaminoimidazole + ADP + H+ + Phosphate  (cytosol)
   Genes: AFJ17911_1

18. Dihydroorotic acid (menaquinone-8)
   (S)-Dihydroorotate + Menaquinone 8 -> Menaquinol 8 + Orotate  (cytosol)
   Genes: AFJ18663_1 or (AFJ18183_1 and AFJ18184_1)

19. Dihydoorotic acid dehydrogenase  irreversible, EC 1.3.99.11
   (S)-Dihydroorotate + O2 -> Hydrogen peroxide + Orotate  (cytosol)
   Genes: AFJ18663_1

20. IMP dehydrogenase, EC 1.1.1.205
   H2O + IMP + NAD+ -> H+ + NADH + Xanthosine 5'-phosphate  (cytosol)
   Genes: AFJ18084_1

21. GMP synthase, EC 6.3.5.2
   ATP + Ammonium + Xanthosine 5'-phosphate -> AMP + GMP + 2 H+ + Diphosphate  (cytosol)
   Genes: AFJ17595_1

22. GMP synthase, EC 6.3.5.2
   ATP + L-Glutamine + H2O + Xanthosine 5'-phosphate -> AMP + L-Glutamate + GMP + 2 H+ + Diphosphate  (cytosol)
   Genes: AFJ17595_1 or AFJ18277_1

23. Orotidine-5'-phosphate decarboxylase, EC 4.1.1.23
   H+ + Orotidine 5'-phosphate -> CO2 + UMP  (cytosol)
   Genes: AFJ17948_1 or AFJ18185_1

24. Phosphoribosylaminoimidazolesuccinocarboxamide synthase, EC 6.3.2.6
   5-amino-1-(5-phospho-D-ribosyl)imidazole-4-carboxylate + L-Aspartate + ATP -> (S)-2-[5-Amino-1-(5-phospho-D-ribosyl)imidazole-4-carboxamido]succinate + ADP + H+ + Phosphate  (cytosol)
   Genes: AFJ17932_1

Subsystem: Purine and Pyrimidine Biosynthesis